2,5-xylenol and 3,5-xylenol degradation in an organism or community that the file does not name
Subsystem of Fischerella-sp-NIES-3754 (paromita98/RECONSTRUCTION-OF-GENOME-SCALE-METABOLIC-MODEL), a genome-scale metabolic model of an organism or community that the file does not name. It holds 12 reactions and 4 genes.

1. 4-Hydroxybenzaldehyde:NADP+ oxidoreductase (rxn00958_c0), EC 1.2.1.7
   H2O + NADP + p-Hydroxybenzaldehyde <-> 2 H+ + NADPH + 4-Hydroxybenzoate  (cytosol)
   Genes: NZ_AP017305_1_1502109_1500820

2. benzaldehyde:NADP+ oxidoreductase (rxn01033_c0), EC 1.2.1.7
   H2O + NADP + Benzaldehyde <-> 2 H+ + NADPH + Benzoate  (cytosol)
   Genes: NZ_AP017305_1_1502109_1500820

3. Phenylethylalcohol:NAD+ oxidoreductase (rxn01902_c0), EC 1.1.1.1
   NAD + 2-phenylethanol <-> H+ + NADH + alpha-Tolualdehyde  (cytosol)

4. Gentisate:oxygen 1,2-oxidoreductase (decyclizing) (rxn01919_c0), EC 1.13.11.4
   O2 + Gentisate -> H+ + Maleylpyruvate  (cytosol)

5. (R)-2-Methylmalate hydro-lyase (rxn02749_c0), EC 4.2.1.35
   D-Citramalate <-> H2O + Citraconate  (cytosol)
   Genes: NZ_AP017305_1_4737220_4735820

6. 4-Hydroxyphenylethanol:NAD+ oxidoreductase (rxn02996_c0), EC 1.1.1.1
   NAD + Tyrosol <-> H+ + NADH + 4-Hydroxyphenylacetaldehyde  (cytosol)

7. p-Methylbenzaldehyde:NADP+ oxidoreductase (rxn03601_c0), EC 1.2.1.7
   H2O + NADP + p-Tolualdehyde <-> 2 H+ + NADPH + Toluate  (cytosol)
   Genes: NZ_AP017305_1_109127_107763 or NZ_AP017305_1_1502109_1500820 or NZ_AP017305_1_5547762_5546326

8. Benzaldehyde dehydrogenase (rxn12782_c0), EC 1.2.1.7
   H2O + NAD + p-Tolualdehyde <-> 2 H+ + NADH + Toluate  (cytosol)
   Genes: NZ_AP017305_1_1502109_1500820

9. rxn03934 (rxn03934_c0), EC 1.2.1.7
   H2O + NADP + o-Tolualdehyde <-> 2 H+ + NADPH + o-Toluate  (cytosol)
   Genes: NZ_AP017305_1_109127_107763 or NZ_AP017305_1_1502109_1500820 or NZ_AP017305_1_5547762_5546326

10. rxn03935 (rxn03935_c0), EC 1.2.1.7
   H2O + NADP + m-Tolualdehyde <-> 2 H+ + NADPH + m-toluate  (cytosol)
   Genes: NZ_AP017305_1_109127_107763 or NZ_AP017305_1_1502109_1500820 or NZ_AP017305_1_5547762_5546326

11. Benzaldehyde dehydrogenase (rxn12781_c0), EC 1.2.1.7
   H2O + NAD + m-Tolualdehyde <-> 2 H+ + NADH + m-toluate  (cytosol)
   Genes: NZ_AP017305_1_1502109_1500820

12. 3-hydroxybenzaldehyde:NADP+ oxidoreductase (rxn07481_c0), EC 1.2.1.7
   H2O + NADP + 3-Hydroxybenzaldehyde <-> 2 H+ + NADPH + 3-Hydroxybenzoate  (cytosol)
   Genes: NZ_AP017305_1_1502109_1500820